Reactions with no subsystem in Ruminococcus sp. CAG:330 (metagenomic species pangenome msp_0282) (part 1 of 2)
Subsystem of Gut microbiome atlas model msp_0282, a genome-scale metabolic model of Ruminococcus sp. CAG:330 (metagenomic species pangenome msp_0282). It holds 444 reactions.

1. Raffinose:raffinose alpha-D-galactosyltransferase, EC 2.4.1.166
   2 Melitose <=> Sucrose + 1F-alpha-D-Galactosylraffinose  (cytosol)

2. Triphosphate phosphohydrolase, EC 3.6.1.25, 3.6.1.1
   Phosphate + PPi => H2O + Triphosphate  (cytosol)

3. ATP:polyphosphate phosphotransferase, EC 2.7.4.1
   ADP + H+ + Triphosphate => ATP + PPi  (cytosol)

4. adenylate kinase (Inorganic triphosphate), EC 2.7.4.3
   AMP + H+ + Triphosphate <=> ADP + PPi  (cytosol)

5. S-Adenosyl-L-homocysteine aminohydrolase, EC 3.5.4.28
   NH3 + S-Inosyl-L-homocysteine => H2O + S-Adenosyl-homocysteine + H+  (cytosol)

6. S-Adenosyl-L-methionine:uroporphyrin-III C-methyltransferase, EC 2.1.1.107
   2 S-Adenosyl-L-methionine + 2 H+ + Uroporphyrin III <=> 2 S-Adenosyl-homocysteine + Sirohydrochlorin  (cytosol)

7. S-adenosyl-L-methionine:cobalt-factor-II C20-methyltransferase, EC 2.1.1.151
   S-Adenosyl-L-methionine + Cobalt-precorrin 2 <=> S-Adenosyl-homocysteine + H+ + Cobalt-precorrin 3  (cytosol)

8. uroporphyrinogen methyltransferase, EC 2.1.1.107
   2 S-Adenosyl-L-methionine + UroporphyrinogenIII <=> 2 S-Adenosyl-homocysteine + 4 H+ + Sirohydrochlorin  (cytosol)

9. sirohydrochlorin ferrochelatase
   Fe2+ + Sirohydrochlorin <=> 2 H+ + Siroheme  (cytosol)

10. Biomass_Bacteria
   54.613 H2O + 59.98 ATP + 0.001787 NAD + 4.5e-05 NADH + 0.000335 NADPH + 0.000112 NADP + 0.000168 CoA + 0.01128 NH3 + 0.000223 FAD + 0.000223 Pyridoxal phosphate + 0.000223 S-Adenosyl-L-methionine + 0.000279 Acetyl-CoA + 0.2557 L-Glutamate + 0.000223 Heme + 0.003008 Mn2+ + 0.5953 Glycine + 0.003008 Zn2+ + 0.4991 L-Alanine + 0.2091 GTP + 0.3334 L-Lysine + 0.2342 L-Aspartate + 0.000223 GSH + 0.00376 Sulfate + 0.2874 L-Arginine + 0.1298 CTP + 0.2557 L-Glutamine + 0.2097 L-Serine + 0.000223 TPP + 0.003008 Cu2+ + 0.1493 L-Methionine + 0.1401 UTP + 0.004512 Ca2+ + 0.05523 L-Tryptophan + 0.18 L-Phenylalanine + 0.134 L-Tyrosine + 3.1e-05 Malonyl-CoA + 9.8e-05 Succinyl-CoA + 0.08899 L-Cysteine + 0.000223 Tetrahydrofolate + 0.004512 Cl- + 0.4378 L-Leucine + 0.02481 dATP + 0.03327 Putrescine + 0.0921 L-Histidine + 0.000223 5-10-Methylenetetrahydrofolate + 0.2148 L-Proline + 0.2342 L-Asparagine + 0.003008 Co2+ + 0.4119 L-Valine + 0.2465 L-Threonine + 0.000223 10-Formyltetrahydrofolate + 0.000223 Chorismate + 0.000223 Riboflavin + 0.02561 dGTP + 0.007519 Mg + 0.006744 Spermidine + 0.2823 L-Isoleucine + 0.000223 5-Methyltetrahydrofolate + 0.02561 dCTP + 0.02481 TTP + 0.000223 Siroheme + 5.5e-05 Bactoprenyl diphosphate + 0.006767 Fe2+ + 0.006767 fe3 + 0.001345 two linked disacharide tripeptide murein units (uncrosslinked, middle of chain) + 0.000605 two disacharide linked murein units, tripeptide crosslinked tetrapeptide (A2pm->D-ala) (middle of chain) + 0.005381 two linked disacharide tetrapeptide murein units (uncrosslinked, middle of chain) + 0.005448 two disacharide linked murein units, tetrapeptide corsslinked tetrapeptide (A2pm->D-ala) (middle of chain) + 0.000673 three disacharide linked murein units (tetrapeptide crosslinked tetrapeptide (A2pm->D-ala) & tetrapeptide corsslinked tetrapeptide (A2pm->D-ala)) (middle of chain) => 59.81 ADP + 58.8062 Phosphate + 0.7498 PPi + 59.81 H+ + Biomass  (cytosol)

11. D-Glucose-6-phosphate ketol-isomerase, EC 5.3.1.9
   D-glucose-6-phosphate <=> D-fructose-6-phosphate  (cytosol)

12. Pyrophosphate:D-fructose-6-phosphate 1-phosphotransferase, EC 2.7.1.90
   PPi + D-fructose-6-phosphate => Phosphate + H+ + D-fructose-1,6-bisphosphate  (cytosol)

13. CTP:D-fructose-6-phosphate 1-phosphotransferase, EC 2.7.1.11
   CTP + D-fructose-6-phosphate => CDP + D-fructose-1,6-bisphosphate  (cytosol)

14. CTP:pyruvate O2-phosphotransferase, EC 2.7.1.40
   Phosphoenolpyruvate + CDP => Pyruvate + CTP  (cytosol)

15. Cystathionine L-homocysteine-lyase (deaminating), EC 4.4.1.8
   H2O + Cystathionine <=> NH3 + Pyruvate + Homocysteine  (cytosol)

16. 2-Acetolactate pyruvate-lyase (carboxylating), EC 2.2.1.6
   TPP + ALCTT <=> Pyruvate + 2-Hydroxyethyl-ThPP  (cytosol)

17. Phosphoenolpyruvate:protein-L-histidine N-pros-phosphotransferase, EC 2.7.3.9
   Pyruvate + H+ + Protein N-pros-phosphohistidine => Phosphoenolpyruvate + Protein histidine  (cytosol)

18. UTP:pyruvate O2-phosphotransferase, EC 2.7.1.40
   UDP + Phosphoenolpyruvate => Pyruvate + UTP  (cytosol)

19. rxn90004, EC 2.7.1.40
   Pyruvate + dCTP <=> Phosphoenolpyruvate + dCDP  (cytosol)

20. ITP:pyruvate O2-phosphotransferase, EC 2.7.1.40
   Phosphoenolpyruvate + IDP => Pyruvate + ITP  (cytosol)

21. rxn90005, EC 2.7.1.40
   Pyruvate + TTP <=> Phosphoenolpyruvate + dTDP  (cytosol)

22. ITP:D-fructose-6-phosphate 1-phosphotransferase, EC 2.7.1.11
   ITP + D-fructose-6-phosphate => IDP + D-fructose-1,6-bisphosphate  (cytosol)

23. adentylate kinase (ITP), EC 2.7.4.3
   AMP + ITP <=> ADP + IDP  (cytosol)

24. ITP:Sedoheptulose 7-phosphate 1-phosphotransferase, EC 2.7.1.11
   ITP + Sedoheptulose7-phosphate => IDP + Sedoheptulose 1,7-bisphosphate  (cytosol)

25. UTP:D-fructose-6-phosphate 1-phosphotransferase, EC 2.7.1.11
   UTP + D-fructose-6-phosphate => UDP + D-fructose-1,6-bisphosphate  (cytosol)

26. UTP:Sedoheptulose 7-phosphate 1-phosphotransferase, EC 2.7.1.11
   UTP + Sedoheptulose7-phosphate => UDP + Sedoheptulose 1,7-bisphosphate  (cytosol)

27. UDP-N-acetylglucosamine diphosphorylase, EC 2.7.7.23
   UTP + N-Acetyl-D-glucosamine1-phosphate <=> PPi + UDP-N-acetyl-D-galactosamine  (cytosol)

28. UDP-N-acetyl-D-galactosamine:D-glucuronyl-N-acetyl-1,3-beta-D-, EC 2.4.1.175
   UDP-N-acetyl-D-galactosamine + D-Glucuronyl-N-acetyl-1,3-beta-D-galactosaminylproteoglycan <=> UDP + N-Acetyl-beta-D-galactosaminyl-1,4-beta-D-glucuronyl-N-acetyl-1,3- beta-D-galactosaminylproteoglycan  (cytosol)

29. UDP-N-acetyl-D-galactosamine pyrophosphohydrolase (periplasm), EC 3.6.1.45
   H2O + UDP-N-acetyl-D-galactosamine => UMP + N-Acetyl-D-galactosamine 1-phosphate  (cytosol)

30. UDPMurAc(oyl-L-Ala-D-gamma-Glu-L-Lys-D-Ala-D-Ala):undecaprenyl-, EC 2.7.8.13
   Undecaprenylphosphate + UDP-N-acetylmuramoyl-L-alanyl-D-glutamyl-L-lysyl-D-alanyl-D-alanine <=> UMP + N-acetylmuramoyl-L-alanyl-D-glutamyl-L-lysyl-D-alanyl-D-alanine-diphosphoundecaprenol  (cytosol)

31. UDP-N-acetylglucosamine-N-acetylmuramyl-(pentapeptide)pyrophosphoryl-undecaprenol N-acetylglucosamine transferase, EC 2.4.1.227
   UDP-N-acetylglucosamine + N-acetylmuramoyl-L-alanyl-D-glutamyl-L-lysyl-D-alanyl-D-alanine-diphosphoundecaprenol <=> UDP + Undecaprenyl-diphospho-N-acetylmuramoyl-(N-acetylglucosamine)-L-alanyl-D-glutamyl-L-lysyl-D-alanyl-D-alanine  (cytosol)

32. Undecaprenyl-diphospho-N-acetylmuramoyl-(N-acetylglucosamine)-, EC 6.3.1.2
   ATP + NH3 + Undecaprenyl-diphospho-N-acetylmuramoyl-(N-acetylglucosamine)-L-alanyl-D-glutamyl-L-lysyl-D-alanyl-D-alanine => ADP + Phosphate + H+ + Undecaprenyl-diphospho-N-acetylmuramoyl-(N-acetylglucosamine)-L-alanyl-D-glutaminyl-L-lysyl-D-alanyl-D-alanine  (cytosol)

33. (S)-2-Aceto-2-hydroxybutanoate pyruvate-lyase (carboxylating), EC 2.2.1.6
   2-Oxobutyrate + 2-Hydroxyethyl-ThPP => TPP + 2-Aceto-2-hydroxybutanoate  (cytosol)

34. D-xylulose-5-phosphate:thiamin diphosphate, EC 2.2.1.1, 2.2.1.3
   TPP + D-Xylulose5-phosphate <=> Glyceraldehyde3-phosphate + 2-(1,2-Dihydroxyethyl)-TPP  (cytosol)

35. D-Sedoheptulose-7-phosphate:thiamin diphosphate, EC 2.2.1.1
   TPP + Sedoheptulose7-phosphate <=> ribose-5-phosphate + 2-(1,2-Dihydroxyethyl)-TPP  (cytosol)

36. CTP:Sedoheptulose 7-phosphate 1-phosphotransferase, EC 2.7.1.11
   CTP + Sedoheptulose7-phosphate => CDP + Sedoheptulose 1,7-bisphosphate  (cytosol)

37. CDP-diacylglycerol synthetase (n-C12:0), EC 2.7.7.41
   CTP + 1,2-didodecanoyl-sn-glycerol 3-phosphate <=> PPi + CDP-1,2-didodecanoylglycerol  (cytosol)

38. Phosphatidylglycerol synthase (n-C12:0), EC 2.7.8.5
   Glycerol-3-phosphate + CDP-1,2-didodecanoylglycerol <=> CMP + Phosphatidylglycerophosphate didodecanoyl  (cytosol)

39. CDP-diacylglycerol synthetase (n-C14:0), EC 2.7.7.41
   CTP + 1,2-ditetradecanoyl-sn-glycerol 3-phosphate <=> PPi + CDP-1,2-ditetradecanoylglycerol  (cytosol)

40. Phosphatidylglycerol synthase (n-C14:0), EC 2.7.8.5
   Glycerol-3-phosphate + CDP-1,2-ditetradecanoylglycerol <=> CMP + Phosphatidylglycerophosphate ditetradecanoyl  (cytosol)

41. CDP-diacylglycerol synthetase (n-C14:1), EC 2.7.7.41
   CTP + 1,2-ditetradec-7-enoyl-sn-glycerol 3-phosphate <=> PPi + CDP-1,2-ditetradec-7-enoylglycerol  (cytosol)

42. Phosphatidylglycerol synthase (n-C14:1), EC 2.7.8.5
   Glycerol-3-phosphate + CDP-1,2-ditetradec-7-enoylglycerol <=> CMP + Phosphatidylglycerophosphate ditetradec-7-enoyl  (cytosol)

43. CDP-diacylglycerol synthetase (n-C16:0), EC 2.7.7.41
   CTP + 1,2-dihexadecanoyl-sn-glycerol 3-phosphate <=> PPi + CDP-1,2-dihexadecanoylglycerol  (cytosol)

44. Phosphatidylglycerol synthase (n-C16:0), EC 2.7.8.5
   Glycerol-3-phosphate + CDP-1,2-dihexadecanoylglycerol => CMP + Phosphatidylglycerophosphate dihexadecanoyl  (cytosol)

45. CDP-diacylglycerol synthetase (n-C16:1), EC 2.7.7.41
   CTP + 1,2-dihexadec-9-enoyl-sn-glycerol 3-phosphate <=> PPi + CDP-1,2-dihexadec-9-enoylglycerol  (cytosol)

46. Phosphatidylglycerol synthase (n-C16:1), EC 2.7.8.5
   Glycerol-3-phosphate + CDP-1,2-dihexadec-9-enoylglycerol <=> CMP + Phosphatidylglycerophosphate dihexadec-9-enoyl  (cytosol)

47. CDP-diacylglycerol synthetase (n-C18:0), EC 2.7.7.41
   CTP + 1,2-dioctadecanoyl-sn-glycerol 3-phosphate <=> PPi + CDP-1,2-dioctadecanoylglycerol  (cytosol)

48. Phosphatidylglycerol synthase (n-C18:0), EC 2.7.8.5
   Glycerol-3-phosphate + CDP-1,2-dioctadecanoylglycerol <=> CMP + Phosphatidylglycerophosphate dioctadecanoyl  (cytosol)

49. CDP-diacylglycerol synthetase (n-C18:1), EC 2.7.7.41
   CTP + 1,2-dioctadec-11-enoyl-sn-glycerol 3-phosphate <=> PPi + CDP-1,2-dioctadec-11-enoylglycerol  (cytosol)

50. Phosphatidylglycerol synthase (n-C18:1), EC 2.7.8.5
   Glycerol-3-phosphate + CDP-1,2-dioctadec-11-enoylglycerol <=> CMP + Phosphatidylglycerophosphate dioctadec-11-enoyl  (cytosol)

51. ribonucleoside-triphosphate reductase (CTP) (flavodoxin)
   CTP + flavodoxin (reduced) <=> H2O + dCTP + flavodoxin (oxidized)  (cytosol)

52. flavodoxin reductase (NADPH), EC 1.18.1.2
   NADPH + H+ + flavodoxin (oxidized) <=> NADP + flavodoxin (reduced)  (cytosol)

53. ribonucleoside-triphosphate reductase (ATP) (flavodoxin)
   ATP + flavodoxin (reduced) <=> H2O + dATP + flavodoxin (oxidized)  (cytosol)

54. rxn90003, EC 2.7.2.3
   H+ + dATP + 3-Phosphoglycerate <=> dADP + 1,3-Bisphospho-D-glycerate  (cytosol)

55. rxn90002, EC 2.7.2.3
   H+ + 3-Phosphoglycerate + dGTP <=> 1,3-Bisphospho-D-glycerate + dGDP  (cytosol)

56. mevalonate kinase (ctp), EC 2.7.1.36
   CTP + Mevalonic acid => CDP + 5-phosphomevalonate  (cytosol)

57. phosphopantothenate-cysteine ligase, EC 6.3.2.5
   CTP + L-Cysteine + 4-phosphopantothenate => Phosphate + H+ + CDP + (R)-4'-Phosphopantothenoyl-L-cysteine  (cytosol)

58. isoheptadecanoyl-phosphatidate cytidylyltransferase, EC 2.7.7.41
   CTP + 1,2-diisoheptadecanoyl-sn-glycerol 3-phosphate <=> PPi + CDP-1,2-diisoheptadecanoylglycerol  (cytosol)

59. isoheptadecanoyl-CDPdiacylglycerol:sn-glycerol-3-phosphate 3-phosphatidyltransferase, EC 2.7.8.5
   Glycerol-3-phosphate + CDP-1,2-diisoheptadecanoylglycerol => CMP + Diisoheptadecanoylphosphatidylglycerophosphate  (cytosol)

60. anteisoheptadecanoyl-phosphatidate cytidylyltransferase, EC 2.7.7.41
   CTP + 1,2-dianteisoheptadecanoyl-sn-glycerol 3-phosphate <=> PPi + CDP-1,2-dianteisoheptadecanoylglycerol  (cytosol)

61. anteisoheptadecanoyl-CDPdiacylglycerol:sn-glycerol-3-phosphate 3-phosphatidyltransferase, EC 2.7.8.5
   Glycerol-3-phosphate + CDP-1,2-dianteisoheptadecanoylglycerol => CMP + Dianteisoheptadecanoylphosphatidylglycerophosphate  (cytosol)

62. isotetradecanoyl-phosphatidate cytidylyltransferase, EC 2.7.7.41
   CTP + 1,2-diisotetradecanoyl-sn-glycerol 3-phosphate <=> PPi + CDP-1,2-diisotetradecanoylglycerol  (cytosol)

63. isotetradecanoyl-CDPdiacylglycerol:sn-glycerol-3-phosphate 3-phosphatidyltransferase, EC 2.7.8.5
   Glycerol-3-phosphate + CDP-1,2-diisotetradecanoylglycerol => CMP + Diisotetradecanoylphosphatidylglycerophosphate  (cytosol)

64. isopentadecanoyl-phosphatidate cytidylyltransferase, EC 2.7.7.41
   CTP + 1,2-diisopentadecanoyl-sn-glycerol 3-phosphate <=> PPi + CDP-1,2-diisopentadecanoylglycerol  (cytosol)

65. isopentadecanoyl-CDPdiacylglycerol:sn-glycerol-3-phosphate 3-phosphatidyltransferase, EC 2.7.8.5
   Glycerol-3-phosphate + CDP-1,2-diisopentadecanoylglycerol => CMP + Diisopentadecanoylphosphatidylglycerophosphate  (cytosol)

66. anteisopentadecanoyl-phosphatidate cytidylyltransferase, EC 2.7.7.41
   CTP + 1,2-dianteisopentadecanoyl-sn-glycerol 3-phosphate <=> PPi + CDP-1,2-dianteisopentadecanoylglycerol  (cytosol)

67. anteisopentadecanoyl-CDPdiacylglycerol:sn-glycerol-3-phosphate 3-phosphatidyltransferase, EC 2.7.8.5
   Glycerol-3-phosphate + CDP-1,2-dianteisopentadecanoylglycerol => CMP + Dianteisopentadecanoylphosphatidylglycerophosphate  (cytosol)

68. isohexadecanoyl-phosphatidate cytidylyltransferase, EC 2.7.7.41
   CTP + 1,2-diisohexadecanoyl-sn-glycerol 3-phosphate <=> PPi + CDP-1,2-diisohexadecanoylglycerol  (cytosol)

69. isohexadecanoyl-CDPdiacylglycerol:sn-glycerol-3-phosphate 3-phosphatidyltransferase, EC 2.7.8.5
   Glycerol-3-phosphate + CDP-1,2-diisohexadecanoylglycerol => CMP + Diisohexadecanoylphosphatidylglycerophosphate  (cytosol)

70. D-Mannose-6-phosphate ketol-isomerase, EC 5.3.1.8
   D-mannose-6-phosphate <=> D-fructose-6-phosphate  (cytosol)

71. trans-1,2-dihydrobenzene-1,2-diol:NADP+ oxidoreductase, EC 1.3.1.20
   NADP + trans-1,2-Dihydrobenzene-1,2-diol => NADPH + H+ + Catechol  (cytosol)

72. Glycerophosphodiester glycerophosphohydrolase, EC 3.1.4.46
   H2O + Glycerophosphodiester => Alcohol + Glycerol-3-phosphate  (cytosol)

73. G3POA_BS, EC 2.3.1.15
   Glycerol-3-phosphate + 0.1 Palmitoyl-CoA + 0.03 strcoa + 0.03 Myristoyl-CoA + 0.07 fa11coa + 0.17 fa12coa + 0.01 fa1coa + 0.2 fa3coa + 0.34 fa4coa + 0.05 fa6coa <=> CoA + 0.01 1ag3p_BS  (cytosol)

74. glycerol-3-phosphate O-acyltransferase, EC 2.3.1.15
   Glycerol-3-phosphate + 0.1 Palmitoyl-CoA + 0.03 strcoa + 0.03 Myristoyl-CoA + 0.07 Iso-C17:0 CoA + 0.17 Anteiso-C17:0 CoA + 0.01 Iso-C14:0 CoA + 0.2 Iso-C15:0 CoA + 0.34 Anteiso-C15:0 CoA + 0.05 Iso-C16:0 CoA <=> CoA + 0.01 1ag3p_BS  (cytosol)

75. glycerol-3-phosphate acyltransferase (C12:0), EC 2.3.1.15
   Glycerol-3-phosphate + Dodecanoyl-ACP => ACP + 1-dodecanoyl-sn-glycerol 3-phosphate  (cytosol)

76. tetradecanoyl-ACP:[acyl-carrier-protein] transferase, EC 2.3.1.1
   CoA + Myristoyl-ACP <=> Myristoyl-CoA + ACP  (cytosol)

77. myristoyl-glycerol-3-phosphate O-acyltransferase, EC 2.3.1.15
   Glycerol-3-phosphate + Myristoyl-CoA => CoA + 1-tetradecanoyl-sn-glycerol 3-phosphate  (cytosol)

78. 1-tetradecanoyl-sn-glycerol 3-phosphate O-acyltransferase (n-C14:0), EC 2.3.1.51
   Myristoyl-ACP + 1-tetradecanoyl-sn-glycerol 3-phosphate => ACP + 1,2-ditetradecanoyl-sn-glycerol 3-phosphate  (cytosol)

79. 1-tetradec-7-enoyl-sn-glycerol 3-phosphate O-acyltransferase (n-C14:1), EC 2.3.1.51
   Tetradecenoyl-ACP + 1-tetradec-7-enoyl-sn-glycerol 3-phosphate <=> ACP + 1,2-ditetradec-7-enoyl-sn-glycerol 3-phosphate  (cytosol)

80. 1-octadec-7-enoyl-sn-glycerol 3-phosphate O-acyltransferase (n-C18:1), EC 2.3.1.51
   Octadecenoyl-ACP + 1-octadec-11-enoyl-sn-glycerol 3-phosphate <=> ACP + 1,2-dioctadec-11-enoyl-sn-glycerol 3-phosphate  (cytosol)

81. glycerol-3-phosphate acyltransferase (C14:1), EC 2.3.1.15
   Glycerol-3-phosphate + Tetradecenoyl-ACP <=> ACP + 1-tetradec-7-enoyl-sn-glycerol 3-phosphate  (cytosol)

82. glycerol-3-phosphate acyltransferase (C18:1), EC 2.3.1.15
   Glycerol-3-phosphate + Octadecenoyl-ACP <=> ACP + 1-octadec-11-enoyl-sn-glycerol 3-phosphate  (cytosol)

83. b-ketoacyl synthetase (Iso-C13:0), EC 2.3.1.41
   6 NADPH + 9 H+ + 3 Malonyl-acyl-carrierprotein- + Iso-C7:0 ACP <=> 3 H2O + 6 NADP + 3 CO2 + 3 ACP + Iso-C13:0 ACP  (cytosol)

84. b-ketoacyl synthetase (Iso-C14:0), EC 2.3.1.41
   8 NADPH + 12 H+ + 4 Malonyl-acyl-carrierprotein- + Iso-C6:0 ACP <=> 4 H2O + 8 NADP + 4 CO2 + 4 ACP + Iso-C14:0 ACP  (cytosol)

85. b-ketoacyl synthetase (Iso-C15:0), EC 2.3.1.41
   8 NADPH + 12 H+ + 4 Malonyl-acyl-carrierprotein- + Iso-C7:0 ACP <=> 4 H2O + 8 NADP + 4 CO2 + 4 ACP + iso-C15:0 ACP  (cytosol)

86. b-ketoacyl synthetase (C15:0), EC 2.3.1.41
   10 NADPH + 15 H+ + 5 Malonyl-acyl-carrierprotein- + Fatty Acid (n-C5:0 ACP) <=> 5 H2O + 10 NADP + 5 CO2 + 5 ACP + pentadecanoyl-ACP (n-C15:0ACP)  (cytosol)

87. b-ketoacyl synthetase (Iso-C16:0), EC 2.3.1.41
   10 NADPH + 15 H+ + 5 Malonyl-acyl-carrierprotein- + Iso-C6:0 ACP <=> 5 H2O + 10 NADP + 5 CO2 + 5 ACP + Iso-C16:0 ACP  (cytosol)

88. b-ketoacyl synthetase (Iso-C17:0), EC 2.3.1.41
   10 NADPH + 15 H+ + 5 Malonyl-acyl-carrierprotein- + Iso-C7:0 ACP <=> 5 H2O + 10 NADP + 5 CO2 + 5 ACP + Iso-C17:0 ACP  (cytosol)

89. b-ketoacyl synthetase (C17:0), EC 2.3.1.41
   12 NADPH + 18 H+ + 6 Malonyl-acyl-carrierprotein- + Fatty Acid (n-C5:0 ACP) <=> 6 H2O + 12 NADP + 6 CO2 + 6 ACP + heptadecanoyl-ACP (n-C17:0ACP)  (cytosol)

90. Lysophospholipase L1 (2-acylglycerophosphotidate, n-C18:1) (periplasm), EC 3.1.1.5
   H2O + 1-octadec-11-enoyl-sn-glycerol 3-phosphate => H+ + Glycerol-3-phosphate + octadecenoate  (cytosol)

91. glycerol-3-phosphate acyltransferase (C14:0), EC 2.3.1.15
   Glycerol-3-phosphate + Myristoyl-ACP => ACP + 1-tetradecanoyl-sn-glycerol 3-phosphate  (cytosol)

92. Lysophospholipase L1 (2-acylglycerophosphotidate, n-C14:0) (periplasm), EC 3.1.1.5
   H2O + 1-tetradecanoyl-sn-glycerol 3-phosphate => H+ + Glycerol-3-phosphate + Myristic acid  (cytosol)

93. glycerol-3-phosphate acyltransferase (C16:0), EC 2.3.1.15
   Glycerol-3-phosphate + Palmitoyl-ACP => ACP + 1-hexadecanoyl-sn-glycerol 3-phosphate  (cytosol)

94. 1-hexadecanoyl-sn-glycerol 3-phosphate O-acyltransferase (n-C16:0), EC 2.3.1.51
   Palmitoyl-ACP + 1-hexadecanoyl-sn-glycerol 3-phosphate => ACP + 1,2-dihexadecanoyl-sn-glycerol 3-phosphate  (cytosol)

95. Lysophospholipase L1 (2-acylglycerophosphotidate, n-C16:0) (periplasm), EC 3.1.1.5
   H2O + 1-hexadecanoyl-sn-glycerol 3-phosphate => H+ + Glycerol-3-phosphate + Palmitate  (cytosol)

96. glycerol-3-phosphate acyltransferase (C16:1), EC 2.3.1.15
   Glycerol-3-phosphate + Hexadecenoyl-ACP => ACP + 1-hexadec-9-enoyl-sn-glycerol 3-phosphate  (cytosol)

97. 1-hexadec-7-enoyl-sn-glycerol 3-phosphate O-acyltransferase (n-C16:1), EC 2.3.1.51
   Hexadecenoyl-ACP + 1-hexadec-9-enoyl-sn-glycerol 3-phosphate => ACP + 1,2-dihexadec-9-enoyl-sn-glycerol 3-phosphate  (cytosol)

98. Lysophospholipase L1 (2-acylglycerophosphotidate, n-C16:1) (periplasm), EC 3.1.1.5
   H2O + 1-hexadec-9-enoyl-sn-glycerol 3-phosphate => H+ + Glycerol-3-phosphate + hexadecenoate  (cytosol)

99. glycerol-3-phosphate acyltransferase (C18:0), EC 2.3.1.15
   Glycerol-3-phosphate + Octadecanoyl-ACP => ACP + 1-octadecanoyl-sn-glycerol 3-phosphate  (cytosol)

100. 1-octadecanoyl-sn-glycerol 3-phosphate O-acyltransferase (n-C18:0), EC 2.3.1.51
   Octadecanoyl-ACP + 1-octadecanoyl-sn-glycerol 3-phosphate => ACP + 1,2-dioctadecanoyl-sn-glycerol 3-phosphate  (cytosol)

101. Lysophospholipase L1 (2-acylglycerophosphotidate, n-C18:0) (periplasm), EC 3.1.1.5
   H2O + 1-octadecanoyl-sn-glycerol 3-phosphate => H+ + Glycerol-3-phosphate + ocdca  (cytosol)

102. palmitoyl-glycerol-3-phosphate O-acyltransferase, EC 2.3.1.15
   Glycerol-3-phosphate + Palmitoyl-CoA => CoA + 1-hexadecanoyl-sn-glycerol 3-phosphate  (cytosol)

103. palmitoyl-1-acylglycerol-3-phosphate O-acyltransferase, EC 2.3.1.51
   Palmitoyl-CoA + 1-hexadecanoyl-sn-glycerol 3-phosphate => CoA + 1,2-dihexadecanoyl-sn-glycerol 3-phosphate  (cytosol)

104. isoheptadecanoyl-glycerol-3-phosphate O-acyltransferase, EC 2.3.1.15
   Glycerol-3-phosphate + fa11coa => CoA + 1-isoheptadecanoyl-sn-glycerol 3-phosphate  (cytosol)

105. isoheptadecanoyl-1-acylglycerol-3-phosphate O-acyltransferase, EC 2.3.1.51
   fa11coa + 1-isoheptadecanoyl-sn-glycerol 3-phosphate => CoA + 1,2-diisoheptadecanoyl-sn-glycerol 3-phosphate  (cytosol)

106. anteisoheptadecanoyl-glycerol-3-phosphate O-acyltransferase, EC 2.3.1.15
   Glycerol-3-phosphate + fa12coa => CoA + 1-anteisoheptadecanoyl-sn-glycerol 3-phosphate  (cytosol)

107. anteisoheptadecanoyl-1-acylglycerol-3-phosphate O-acyltransferase, EC 2.3.1.51
   fa12coa + 1-anteisoheptadecanoyl-sn-glycerol 3-phosphate => CoA + 1,2-dianteisoheptadecanoyl-sn-glycerol 3-phosphate  (cytosol)

108. isotetradecanoyl-glycerol-3-phosphate O-acyltransferase, EC 2.3.1.15
   Glycerol-3-phosphate + fa1coa => CoA + 1-isotetradecanoyl-sn-glycerol 3-phosphate  (cytosol)

109. isotetradecanoyl-1-acylglycerol-3-phosphate O-acyltransferase, EC 2.3.1.51
   fa1coa + 1-isotetradecanoyl-sn-glycerol 3-phosphate => CoA + 1,2-diisotetradecanoyl-sn-glycerol 3-phosphate  (cytosol)

110. isopentadecanoyl-glycerol-3-phosphate O-acyltransferase, EC 2.3.1.15
   Glycerol-3-phosphate + fa3coa => CoA + 1-isopentadecanoyl-sn-glycerol 3-phosphate  (cytosol)

111. isopentadecanoyl-1-acylglycerol-3-phosphate O-acyltransferase, EC 2.3.1.51
   fa3coa + 1-isopentadecanoyl-sn-glycerol 3-phosphate => CoA + 1,2-diisopentadecanoyl-sn-glycerol 3-phosphate  (cytosol)

112. anteisopentadecanoyl-glycerol-3-phosphate O-acyltransferase, EC 2.3.1.15
   Glycerol-3-phosphate + fa4coa => CoA + 1-anteisopentadecanoyl-sn-glycerol 3-phosphate  (cytosol)

113. anteisopentadecanoyl-1-acylglycerol-3-phosphate O-acyltransferase, EC 2.3.1.51
   fa4coa + 1-anteisopentadecanoyl-sn-glycerol 3-phosphate => CoA + 1,2-dianteisopentadecanoyl-sn-glycerol 3-phosphate  (cytosol)

114. isohexadecanoyl-glycerol-3-phosphate O-acyltransferase, EC 2.3.1.15
   Glycerol-3-phosphate + fa6coa => CoA + 1-isohexadecanoyl-sn-glycerol 3-phosphate  (cytosol)

115. isohexadecanoyl-1-acylglycerol-3-phosphate O-acyltransferase, EC 2.3.1.51
   fa6coa + 1-isohexadecanoyl-sn-glycerol 3-phosphate => CoA + 1,2-diisohexadecanoyl-sn-glycerol 3-phosphate  (cytosol)

116. fatty-acid-CoA ligase (octadecanoate transport via vectoral Co-A coupling), EC 6.2.1.3
   ATP + CoA + H+ + ocdca => PPi + AMP + strcoa  (cytosol)

117. stearoyl-1-acylglycerol-3-phosphate O-acyltransferase, EC 2.3.1.51
   strcoa + 1-octadecanoyl-sn-glycerol 3-phosphate => CoA + 1,2-dioctadecanoyl-sn-glycerol 3-phosphate  (cytosol)

118. fatty-acid-CoA ligase (hexadecenoate transport via vectoral Co-A coupling), EC 6.2.1.3
   ATP + CoA + H+ + hexadecenoate => PPi + AMP + Hexadecenoyl-CoA  (cytosol)

119. myristoyl-1-acylglycerol-3-phosphate O-acyltransferase, EC 2.3.1.51
   Myristoyl-CoA + 1-tetradecanoyl-sn-glycerol 3-phosphate => CoA + 1,2-ditetradecanoyl-sn-glycerol 3-phosphate  (cytosol)

120. fatty-acid-CoA ligase (octadecenoate transport via vectoral Co-A coupling), EC 6.2.1.3
   ATP + CoA + H+ + octadecenoate => PPi + AMP + Octadecenoyl-CoA  (cytosol)

121. Lysophospholipase L1 (2-acylglycerophosphotidate, n-C14:1) (periplasm), EC 3.1.1.5
   H2O + 1-tetradec-7-enoyl-sn-glycerol 3-phosphate => H+ + Glycerol-3-phosphate + tetradecenoate  (cytosol)

122. fatty-acid-CoA ligase (tetradecenoate transport via vectoral Co-A coupling), EC 6.2.1.3
   ATP + CoA + H+ + tetradecenoate => PPi + AMP + Tetradecenoyl-CoA  (cytosol)

123. 1-tetradecanoyl-sn-glycerol 3-phosphate O-acyltransferase (n-C12:0), EC 2.3.1.51
   Dodecanoyl-ACP + 1-dodecanoyl-sn-glycerol 3-phosphate => ACP + 1,2-didodecanoyl-sn-glycerol 3-phosphate  (cytosol)

124. Lysophospholipase L1 (2-acylglycerophosphotidate, n-C12:0) (periplasm), EC 3.1.1.5
   H2O + 1-dodecanoyl-sn-glycerol 3-phosphate => H+ + Glycerol-3-phosphate + ddca  (cytosol)

125. fatty-acid-CoA ligase (dodecanoate transport via vectoral Co-A coupling), EC 6.2.1.3
   ATP + CoA + H+ + ddca => PPi + AMP + Lauroyl-CoA  (cytosol)

126. Glycerone phosphate phosphohydrolase (alkaline optimum), EC 3.1.3.1
   H2O + Glycerone-phosphate => Phosphate + H+ + Glycerone  (cytosol)

127. Dethiobiotin:sulfur sulfurtransferase, EC 2.8.1.6
   2 S + Dethiobiotin => BIOT + H2S  (cytosol)

128. Biotin:apo-[acetyl-CoA:carbondioxide ligase (ADP-forming)] ligase, EC 6.3.4.15
   ATP + H+ + BIOT + Apo-[acetyl-CoA carboxylase] => PPi + AMP + Holo-[acetyl-CoA carboxylase]  (cytosol)

129. sn-Glycero-3-phospho-1-inositol glycerophosphohydrolase, EC 3.1.4.44, 3.1.4.46
   H2O + sn-glycero-3-Phospho-1-inositol => Glycerol-3-phosphate + L-Inositol  (cytosol)

130. 5-Methyltetrahyfrofolate:(acceptor) oxidoreductase, EC 1.5.1.20, 1.7.99.5
   5-10-Methylenetetrahydrofolate + FADH2 <=> FAD + 5-Methyltetrahydrofolate  (cytosol)

131. Phenol sulfate sulfohydrolase, EC 3.1.6.1
   H2O + Arylsulfate => Sulfate + H+ + Phenol  (cytosol)

132. Sulfate adenyltransferase, EC 2.7.7.4
   H2O + ATP + GTP + Sulfate => Phosphate + PPi + GDP + APS  (cytosol)

133. APSPTi, EC 1.8.4.10
   APS + trdrd => AMP + Sulfite + trdox  (cytosol)

134. Hydrogen-sulfide:ferredoxin oxidoreductase, EC 1.8.7.1
   7 H+ + Sulfite + 3 Reducedferredoxin => 3 H2O + H2S + 3 Oxidizedferredoxin  (cytosol)

135. Reduced ferredoxin:H+ oxidoreductase, EC 1.12.7.2
   2 Oxidizedferredoxin + H2 => 2 H+ + 2 Reducedferredoxin  (cytosol)

136. L-Glutamate:ferredoxin oxidoreductase (transaminating), EC 1.4.7.1
   2 L-Glutamate + Oxidizedferredoxin <=> 2-Oxoglutarate + L-Glutamine + 2 H+ + Reducedferredoxin  (cytosol)

137. dTDP-4-acetamido-4,6-dideoxy-D-glucose:2-oxoglutarate, EC 2.6.1.33
   CoA + 2-Oxoglutarate + H+ + dTDP-4-acetamido-4,6-dideoxy-D-glucose <=> Acetyl-CoA + L-Glutamate + dTDP-4-oxo-6-deoxy-D-glucose  (cytosol)

138. Acetyl-CoA:maltose O-acetyltransferase, EC 2.3.1.79
   Acetyl-CoA + Maltose => CoA + Acetyl-maltose  (cytosol)

139. Acetyl-CoA:kanamycin-B N6'-acetyltransferase, EC 2.3.1.82
   Acetyl-CoA + Bekanamycin => CoA + H+ + N6'-Acetylkanamycin-B  (cytosol)

140. KAS8, EC 2.3.1.41
   14 NADPH + Acetyl-CoA + 20 H+ + 7 Malonyl-CoA => 6 H2O + 14 NADP + 8 CoA + 7 CO2 + Palmitate  (cytosol)

141. b-ketoacyl synthetase (n-C14:0), EC 2.3.1.41
   12 NADPH + Acetyl-CoA + 17 H+ + 6 Malonyl-CoA => 5 H2O + 12 NADP + 7 CoA + 6 CO2 + Myristic acid  (cytosol)

142. Acyl-CoA:beta-D-galactoside 6-acetyltransferase, EC 2.3.1.18
   Acetyl-CoA + beta-D-Galactoside => CoA + 6-Acetyl-beta-D-galactoside  (cytosol)

143. Acetyl-CoA:carbon-dioxide ligase (ADP-forming), EC 6.4.1.2
   Acetyl-CoA + Carboxybiotin-carboxyl-carrier protein => Malonyl-CoA + Holo-[carboxylase]  (cytosol)

144. KAS1, EC 2.3.1.41
   10 NADPH + 14 H+ + 5 Malonyl-CoA + Isobutyryl-CoA => 4 H2O + 10 NADP + 6 CoA + 5 CO2 + fa1  (cytosol)

145. FACOAL140(ISO), EC 6.2.1.3
   ATP + CoA + H+ + fa1 => PPi + AMP + fa1coa  (cytosol)

146. fatty-acid--CoA ligase (Iso-C14:0), EC 6.2.1.3
   ATP + CoA + H+ + fa1 => PPi + AMP + Iso-C14:0 CoA  (cytosol)

147. KAS11, EC 2.3.1.41
   12 NADPH + 17 H+ + 6 Malonyl-CoA + Isovaleryl-CoA => 5 H2O + 12 NADP + 7 CoA + 6 CO2 + fa11  (cytosol)

148. FACOAL170(ISO), EC 6.2.1.3
   ATP + CoA + H+ + fa11 => PPi + AMP + fa11coa  (cytosol)

149. fatty-acid--CoA ligase (Iso-C17:0), EC 6.2.1.3
   ATP + CoA + H+ + fa11 => PPi + AMP + Iso-C17:0 CoA  (cytosol)

150. KAS12, EC 2.3.1.41
   12 NADPH + 17 H+ + 6 Malonyl-CoA + 2-Methylbutyryl-CoA => 5 H2O + 12 NADP + 7 CoA + 6 CO2 + fa12  (cytosol)

151. FACOAL170(anteiso), EC 6.2.1.3
   ATP + CoA + H+ + fa12 => PPi + AMP + fa12coa  (cytosol)

152. fatty-acid--CoA ligase (anteiso-C17:0), EC 6.2.1.3
   ATP + CoA + H+ + fa12 => PPi + AMP + Anteiso-C17:0 CoA  (cytosol)

153. KAS3, EC 2.3.1.41
   10 NADPH + 14 H+ + 5 Malonyl-CoA + Isovaleryl-CoA => 4 H2O + 10 NADP + 6 CoA + 5 CO2 + fa3  (cytosol)

154. FACOAL150(ISO), EC 6.2.1.3
   ATP + CoA + H+ + fa3 => PPi + AMP + fa3coa  (cytosol)

155. fatty-acid--CoA ligase (Iso-C15:0), EC 6.2.1.3
   ATP + CoA + H+ + fa3 => PPi + AMP + Iso-C15:0 CoA  (cytosol)

156. KAS4, EC 2.3.1.41
   10 NADPH + 14 H+ + 5 Malonyl-CoA + 2-Methylbutyryl-CoA => 4 H2O + 10 NADP + 6 CoA + 5 CO2 + fa4  (cytosol)

157. FACOAL150(anteiso), EC 6.2.1.3
   ATP + CoA + H+ + fa4 => PPi + AMP + fa4coa  (cytosol)

158. fatty-acid--CoA ligase (anteiso-C15:0), EC 6.2.1.3
   ATP + CoA + H+ + fa4 => PPi + AMP + Anteiso-C15:0 CoA  (cytosol)

159. KAS6, EC 2.3.1.41
   12 NADPH + 17 H+ + 6 Malonyl-CoA + Isobutyryl-CoA => 5 H2O + 12 NADP + 7 CoA + 6 CO2 + fa6  (cytosol)

160. FACOAL160(ISO), EC 6.2.1.3
   ATP + CoA + H+ + fa6 => PPi + AMP + fa6coa  (cytosol)

161. fatty-acid--CoA ligase (Iso-C16:0), EC 6.2.1.3
   ATP + CoA + H+ + fa6 => PPi + AMP + Iso-C16:0 CoA  (cytosol)

162. b-ketoacyl synthetase (Anteiso-C17:1), EC 2.3.1.41
   11 NADPH + 16 H+ + 6 Malonyl-CoA + 2-Methylbutyryl-CoA <=> 5 H2O + 11 NADP + 7 CoA + 6 CO2 + Fatty acid (Anteiso-C17:1)  (cytosol)

163. fatty-acid--CoA ligase (anteiso-C17:1), EC 6.2.1.3
   ATP + CoA + Fatty acid (Anteiso-C17:1) => PPi + AMP + Anteiso-C17:1 CoA  (cytosol)

164. b-ketoacyl synthetase (n-C18:0), EC 2.3.1.41
   16 NADPH + Acetyl-CoA + 23 H+ + 8 Malonyl-CoA => 7 H2O + 16 NADP + 9 CoA + 8 CO2 + ocdca  (cytosol)

165. b-ketoacyl synthetase (n-C18:1), EC 2.3.1.41
   15 NADPH + Acetyl-CoA + 22 H+ + 8 Malonyl-CoA => 7 H2O + 15 NADP + 9 CoA + 8 CO2 + octadecenoate  (cytosol)

166. b-ketoacyl synthetase (Iso-C16:1), EC 2.3.1.41
   11 NADPH + 16 H+ + 6 Malonyl-CoA + Isobutyryl-CoA <=> 5 H2O + 11 NADP + 7 CoA + 6 CO2 + Fatty acid (Iso-C16:1)  (cytosol)

167. fatty-acid--CoA ligase (Iso-C16:1), EC 6.2.1.3
   ATP + CoA + Fatty acid (Iso-C16:1) => PPi + AMP + Iso-C16:1 CoA  (cytosol)

168. b-ketoacyl synthetase (n-C16:1), EC 2.3.1.41
   13 NADPH + Acetyl-CoA + 19 H+ + 7 Malonyl-CoA => 6 H2O + 13 NADP + 8 CoA + 7 CO2 + hexadecenoate  (cytosol)

169. b-ketoacyl synthetase (Iso-C17:1), EC 2.3.1.41
   11 NADPH + 16 H+ + 6 Malonyl-CoA + Isovaleryl-CoA <=> 5 H2O + 11 NADP + 7 CoA + 6 CO2 + Fatty acid (Iso-C17:1)  (cytosol)

170. fatty-acid--CoA ligase (Iso-C17:1), EC 6.2.1.3
   ATP + CoA + Fatty acid (Iso-C17:1) => PPi + AMP + Iso-C17:1 CoA  (cytosol)

171. biotin-carboxyl-carrier-protein:carbon-dioxide ligase (ADP-forming), EC 6.3.4.14
   ATP + H2CO3 + Holo-[carboxylase] <=> ADP + Phosphate + H+ + Carboxybiotin-carboxyl-carrier protein  (cytosol)

172. D-glucose O-acetyltransferase, EC 2.3.1.79
   Acetyl-CoA + D-Glucose => CoA + 6-Acetyl-D-glucose  (cytosol)

173. Acetyl-CoA:histone acetyltransferase, EC 2.3.1.48
   Acetyl-CoA + Histone-L-lysine => CoA + Acetylhistone  (cytosol)

174. acetyl-CoA:phosphinothricin N-acetyltransferase, EC 2.3.1.183
   Acetyl-CoA + Phosphinothricin <=> CoA + N-Acetylphinothricin  (cytosol)

175. 10-Formyltetrahydrofolate:L-glutamate ligase (ADP-forming), EC 6.3.2.12, 6.3.2.17
   ATP + L-Glutamate + 10-Formyltetrahydrofolate => ADP + Phosphate + H+ + 10-Formyl-THF-L-glutamate  (cytosol)

176. 10-Formyltetrahydrofolyl L-glutamate:L-glutamate gamma-ligase, EC 6.3.2.17
   ATP + L-Glutamate + 10-Formyl-THF-L-glutamate => ADP + Phosphate + H+ + 10-Formyl-THF-polyglutamate  (cytosol)

177. 4-Hydroxy-L-glutamate:2-oxoglutarate aminotransferase, EC 2.6.1.23, 2.6.1.1
   2-Oxoglutarate + 4-Hydroxy-L-glutamate <=> L-Glutamate + 4-Hydroxy-2-oxoglutarate  (cytosol)

178. rxn04286
   dTDP-4-oxo-6-deoxy-D-glucose <=> dTDP-3-oxo-6-deoxy-D-glucose  (cytosol)

179. Oxalosuccinate:NADP+ oxidoreductase (decarboxylating), EC 1.1.1.42
   NADPH + CO2 + 2-Oxoglutarate => NADP + 2 H+ + Oxalosuccinate  (cytosol)

180. 2-oxoglutarate synthase (rev), EC 1.2.7.3
   CO2 + H+ + Succinyl-CoA + Reducedferredoxin <=> CoA + 2-Oxoglutarate + Oxidizedferredoxin  (cytosol)

181. rxn11732, EC 1.1.1.95
   NADH + 2-Oxoglutarate + H+ => NAD + 2-Hydroxyglutarate  (cytosol)

182. Ferredoxin:NADP+ oxidoreductase, EC 1.18.1.2
   NADP + H+ + Reducedferredoxin <=> NADPH + Oxidizedferredoxin  (cytosol)

183. Hydrogen-sulfide:ferredoxin oxidoreductase, EC 1.8.7.1
   3 H2O + Selenide + 6 Oxidizedferredoxin <=> 6 H+ + Selenite + 6 Reducedferredoxin  (cytosol)

184. AMP,sulfite:(acceptor) oxidoreductase, EC 1.8.99.2
   AMP + Cytochrome c3+ + Selenite => 2 H+ + Cytochrome c2+ + Adenylylselenate  (cytosol)

185. AMP,sulfite:(acceptor) oxidoreductase, EC 1.8.99.2
   2 Cytochrome c2+ + Adenylylselenate => AMP + 2 Cytochrome c3+ + Selenite  (cytosol)

186. ATP:adenylylsulfate 3'-phosphotransferase, EC 2.7.1.25
   ATP + Adenylylselenate <=> ADP + H+ + 3'-Phosphoadenylylselenate  (cytosol)

187. 3-(indol-3-yl)pyruvate:ferredoxin oxidoreductase, EC 1.2.7.8
   CO2 + H+ + S-2-(Indol-3-yl)acetyl-CoA + Reducedferredoxin => CoA + Indolepyruvate + Oxidizedferredoxin  (cytosol)

188. peptide-L-methionine:thioredoxin-disulfide S-oxidoreductase, EC 1.8.4.11
   H2O + trdox + Peptide-L-methionine <=> trdrd + Peptide-L-methionine (S)-S-oxide  (cytosol)

189. cysteine synthase (Thiosulfate), EC 4.2.99.8, 2.5.1.47, 2.5.1.49
   H2S2O3 + O-Acetyl-L-serine + trdrd => Acetate + Sulfite + L-Cysteine + trdox  (cytosol)

190. thiazole phosphate synthesis (xylulose 5-phosphate), yeast-specific
   Glycine + H+ + L-Cysteine + D-Xylulose5-phosphate + O-Acetyl-L-homoserine => 3 H2O + CO2 + NH3 + Pyruvate + Acetate + GABA + 4-Methyl-5--2-phosphoethyl-thiazole  (cytosol)

191. L-methionine:thioredoxin-disulfide S-oxidoreductase, EC 1.8.4.11, 1.8.4.13
   H2O + L-Methionine + trdox <=> trdrd + L-Methionine (S)-S-oxide  (cytosol)

192. 2'-Deoxyribonucleoside triphosphate:oxydized-thioredoxin, EC 1.17.4.2
   Ribonucleoside triphosphate + trdrd => H2O + 2'-Deoxyribonucleoside triphosphate + trdox  (cytosol)

193. peptide-methionine:thioredoxin-disulfide S-oxidoreductase, EC 1.8.4.12
   H2O + trdox + Peptide-L-methionine <=> trdrd + Peptide-L-methionine (R)-S-oxide  (cytosol)

194. L-methionine:thioredoxin-disulfide S-oxidoreductase [L-methionine, EC 1.8.4.14
   H2O + L-Methionine + trdox <=> trdrd + L-Methionine (R)-S-oxide  (cytosol)

195. S-(5-deoxy-D-ribos-5-yl)-L-homocysteine homocysteine-lyase, EC 4.4.1.21
   H2O + S-Ribosylhomocysteine => D-Ribose + Homocysteine  (cytosol)

196. citrate hydro-lyase, EC 4.2.1.3
   Citrate <=> Isocitrate  (cytosol)

197. ATP:cellobiose 6-phosphotransferase, EC 2.7.1.85
   ATP + CELB => ADP + cellobiose 6-phoshate  (cytosol)

198. Cellobiose 2-epimerase, EC 5.1.3.11
   CELB <=> D-Glucosyl-D-mannose  (cytosol)

199. Lactose 6-phosphate galactohydrolase, EC 3.2.1.23
   H2O + Lactose-6-phosphate => Phosphate + H+ + LACT  (cytosol)

200. Lactose galactohydrolase, EC 3.2.1.108, 3.2.1.23
   H2O + LACT => D-Glucose + Galactose  (cytosol)

201. xylose isomerase, EC 5.3.1.5
   D-Glucose <=> D-Fructose  (cytosol)

202. ATP:D-fructose 6-phosphotransferase, EC 2.7.1.1, 2.7.1.4
   ATP + D-Fructose => ADP + D-fructose-6-phosphate  (cytosol)

203. Amylomaltase (maltohexaose), EC 2.4.1.25
   Maltose + Maltohexaose <=> D-Glucose + Maltoheptaose  (cytosol)

204. Glucokinase, EC 2.7.1.2
   ATP + D-Glucose => ADP + beta-D-Glucose 6-phosphate  (cytosol)

205. beta-glucosidase (methyl-alpha-D-glucoside), EC 3.2.1.21
   H2O + alpha-Methyl-D-glucoside <=> D-Glucose + Methanol  (cytosol)

206. beta-glucosidase, EC 3.2.1.21
   H2O + beta-Methylglucoside <=> D-Glucose + Methanol  (cytosol)

207. aldose-1-epimerase, EC 5.1.3.3
   beta D-Galactose <=> Galactose  (cytosol)

208. N-Acyl-O-acetylneuraminate O-acetylesterase, EC 3.1.1.53
   H2O + N-Acetyl-O-acetylneuraminate => Acetate + H+ + Neu5Ac  (cytosol)

209. N-Sulfo-D-glucosamine sulfohydrolase, EC 3.10.1.1
   H2O + N-Sulfo-D-glucosamine => Sulfate + GLUM  (cytosol)

210. 3-Hydroxy-2-methylpropanoate:NAD+ oxidoreductase, EC 1.1.1.31, 1.1.1.35
   NADH + H+ + 3-Oxo-2-methylpropanoate => NAD + 3-Hydroxyisobutyrate  (cytosol)

211. Pyrimidine-5'-nucleotide phosphoribo(deoxyribo)hydrolase, EC 3.2.2.10
   H2O + Pyrimidine 5'-nucleotide => 3 H+ + ribose-5-phosphate + Pyrimidine  (cytosol)

212. Pyrimidine-nucleoside:orthophosphate alpha-D-ribosyltransferase, EC 2.4.2.2
   Phosphate + N-D-Ribosylpyrimidine <=> Pyrimidine + Ribose 1-phosphate  (cytosol)

213. Purine nucleoside:orthophosphate ribosyltransferase, EC 2.4.2.1
   Phosphate + H+ + Nebularine <=> Purine + Ribose 1-phosphate  (cytosol)

214. ATP:streptomycin 3''-adenylyltransferase, EC 2.7.7.47
   ATP + Streptomycin => PPi + 3''-Adenylylstreptomycin  (cytosol)

215. Shikimate:NADP+ 5-oxidoreductase, EC 1.1.1.25
   NADPH + H+ + 5-Dehydroshikimate => NADP + Shikimate  (cytosol)

216. NG,NG-Dimethyl-L-arginine dimethylamidohydrolase, EC 3.5.3.18
   H2O + NG,NG-Dimethyl-L-arginine => Citrulline + (CH3)2NH  (cytosol)

217. 2-Acyl-sn-glycero-3-phosphocholine acylhydrolase, EC 3.1.1.5
   H2O + 3-Lysolecithin => Carboxylic acid + H+ + Glycerophosphocholine  (cytosol)

218. (R)-10-Hydroxystearate 10-hydro-lyase, EC 4.2.1.53
   H2O + Oleate => (R)-10-Hydroxystearate  (cytosol)

219. D-O-Phosphoserine phosphohydrolase, EC 3.1.3.3
   H2O + D-O-Phosphoserine => Phosphate + H+ + D-Serine  (cytosol)

220. dTDPglucose 4-epimerase, EC 5.1.3.2
   dTDPglucose <=> dTDP-galactose  (cytosol)

221. 2-Acetolactate methylmutase, EC 5.4.99.3, 1.1.1.86
   2-Oxo-3-hydroxyisovalerate => ALCTT  (cytosol)

222. (2R,3S)-2,3-dimethylmalate hydro-lyase (dimethylmaleate-forming), EC 4.2.1.85
   (2R,3S)-2,3-Dimethylmalate <=> H2O + Dimethylmaleic acid  (cytosol)

223. Galactosylglycerol galactohydrolase, EC 3.2.1.23
   H2O + Galactosylglycerol => Glycerol + Galactose  (cytosol)

224. (S,S)-Butane-2,3-diol:NAD+ oxidoreductase, EC 1.1.1.76
   NAD + (S,S)-2,3-Butanediol <=> NADH + H+ + (S)-Acetoin  (cytosol)

225. Digalactosylceramide galactohydrolase, EC 3.2.1.22
   H2O + Digalactosylceramide => Galactose + Cerebroside  (cytosol)

226. N-Acetylmuramoyl-Ala amidohydrolase, EC 3.5.1.28
   H2O + N-Acetylmuramoyl-Ala <=> L-Alanine + N-Acetyl-D-muramoate  (cytosol)

227. N-Acetylmuramoyl-Ala amidohydrolase, EC 3.5.1.28
   H2O + N-Acetylmuramoyl-Ala <=> L-Alanine + N-Acetylmuramate  (cytosol)

228. Trihexosylceramide N-acetylhexosaminohydrolase, EC 3.2.1.52
   H2O + Globoside => N-Acetyl-D-chondrosamine + Trihexosylceramide  (cytosol)

229. 3-Phospho-D-erythronate hydro-lyase, EC 4.2.1.11
   3-Phospho-D-erythronate <=> H2O + Phosphoenol-4-deoxy-3-tetrulosonate  (cytosol)

230. (S)-4-Amino-5-oxopentanoate:NADP+ 5-oxidoreductase, EC 1.2.1.41
   NADP + Phosphate + L-Glutamate1-semialdehyde <=> NADPH + L-Glutamyl 1-phosphate  (cytosol)